Hyphomicrobium-nitrativorans (paromita98/RECONSTRUCTION-OF-GENOME-SCALE-METABOLIC-MODEL): NAD/NADP-NADH/NADPH cytosolic interconversion (yeast)
Organism: Hyphomicrobium nitrativorans
19 reactions and 8 genes.

1. ATP:NAD+ 2'-phosphotransferase (rxn00077_c0), EC 2.7.1.23
   ATP + NAD → H+ + ADP + NADP  (cytosol)
   Genes: NC_022997_1_2642339_2643034

2. ATP:NADH 2'-phosphotransferase (rxn00078_c0), EC 2.7.1.86, 2.7.1.96
   ATP + NADH → H+ + ADP + NADPH  (cytosol)
   Genes: NC_022997_1_2642285_2643034

3. Isocitrate:NADP+ oxidoreductase (decarboxylating) (rxn00198_c0), EC 1.1.1.42
   NADP + Isocitrate → CO2 + 2-Oxoglutarate + NADPH  (cytosol)
   Genes: NC_022997_1_2441392_2442591

4. Acetaldehyde:NADP+ oxidoreductase (rxn00507_c0), EC 1.2.1.4
   H2O + NADP + Acetaldehyde → 2 H+ + NADPH + Acetate  (cytosol)
   Genes: NC_022997_1_1481154_1479730 or NC_022997_1_2173854_2172439 or NC_022997_1_2652121_2653641

5. D-glucose-6-phosphate:NADP+ 1-oxidoreductase (rxn00604_c0), EC 1.1.1.49
   NADP + D-glucose-6-phosphate ⇌ H+ + NADPH + 6-phospho-D-glucono-1-5-lactone  (cytosol)

6. beta-D-Glucose-6-phosphate:NADP+ 1-oxoreductase (rxn01975_c0), EC 1.1.1.49
   NADP + beta-D-Glucose 6-phosphate ⇌ H+ + NADPH + 6-phospho-D-glucono-1-5-lactone  (cytosol)

7. D-glucose-6-phosphate:NADP+ 1-oxidoreductase (rxn15072_c0), EC 1.1.1.49
   NADP + 6-O-phosphonato-alpha-D-glucopyranose ⇌ H+ + NADPH + 6-phospho-D-glucono-1-5-lactone  (cytosol)

8. Isocitrate:NADP+ oxidoreductase (decarboxylating) (rxn01387_c0), EC 1.1.1.42
   NADP + Isocitrate ⇌ H+ + NADPH + Oxalosuccinate  (cytosol)
   Genes: NC_022997_1_2441392_2442591

9. oxalosuccinate carboxy-lyase (2-oxoglutarate-forming) (rxn00199_c0), EC 1.1.1.42
   H+ + Oxalosuccinate → CO2 + 2-Oxoglutarate  (cytosol)
   Genes: NC_022997_1_2441392_2442591

10. Isocitrate:NADP+ oxidoreductase (rxn15278_c0), EC 1.1.1.42
   NADP + D-threo-Isocitric acid ⇌ H+ + NADPH + Oxalosuccinate  (cytosol)
   Genes: NC_022997_1_2441392_2442591

11. Isocitrate:NADP+ oxidoreductase (rxn15279_c0), EC 1.1.1.42
   NADP + D-erythro-Isocitric acid ⇌ H+ + NADPH + Oxalosuccinate  (cytosol)
   Genes: NC_022997_1_2441392_2442591

12. 6-Oxohexanoate:NADP oxidoreductase (rxn03455_c0), EC 1.2.1.4
   H2O + NADP + 6-Oxohexanoate ⇌ 2 H+ + NADPH + Adipate  (cytosol)
   Genes: NC_022997_1_1481145_1479736 or NC_022997_1_2173863_2172448 or NC_022997_1_2652121_2653641

13. NAD kinase (GTP) (rxn10056_c0), EC 2.7.1.23
   NAD + GTP → H+ + NADP + GDP  (cytosol)
   Genes: NC_022997_1_2642339_2643034

14. NAD kinase (dATP) (rxn10057_c0), EC 2.7.1.23
   NAD + dATP → H+ + NADP + dADP  (cytosol)
   Genes: NC_022997_1_2642339_2643034

15. NAD kinase (dGTP) (rxn10058_c0), EC 2.7.1.23
   NAD + dGTP → H+ + NADP + dGDP  (cytosol)
   Genes: NC_022997_1_2642339_2643034

16. NAD kinase (dCTP) (rxn10059_c0), EC 2.7.1.23
   NAD + dCTP → H+ + NADP + dCDP  (cytosol)
   Genes: NC_022997_1_2642339_2643034

17. NAD kinase (dTTP) (rxn10060_c0), EC 2.7.1.23
   NAD + TTP → H+ + NADP + dTDP  (cytosol)
   Genes: NC_022997_1_2642339_2643034

18. Isocitrate:NADP+ oxidoreductase (decarboxylating) (rxn15022_c0), EC 1.1.1.42
   NADP + D-threo-Isocitric acid → CO2 + 2-Oxoglutarate + NADPH  (cytosol)
   Genes: NC_022997_1_2441392_2442591

19. Isocitrate:NADP+ oxidoreductase (decarboxylating) (rxn15023_c0), EC 1.1.1.42
   NADP + D-erythro-Isocitric acid → CO2 + 2-Oxoglutarate + NADPH  (cytosol)
   Genes: NC_022997_1_2441392_2442591